One subsystem of SRR9220620.asm1 (Gibbons-Lab/2021_microbiome_course_data), a genome-scale metabolic model of an organism or community that the file does not name: 9 reactions and 1 gene.
The model file names no subsystems; reactions are grouped by the subsystem or pathway that their identifiers have in BiGG, VMH, KEGG or MetaCyc, so a group may be only a fragment of its pathway.

1. Toluene monooxygenase  pWW0, EC 1.14.13.-
   H+ + NADH + O2 + P-methyltoluene → 4-methylbenzyl alcohol + H2O + NAD+  (cytosol)
   KEGG R05288; MetaNetX MNXR103354

2. Benzyl alcohol dehydrogenase, EC 1.1.1.21, 1.1.1.90
   4-methylbenzyl alcohol + NAD+ → P-methylbenzaldehyde + H+ + NADH  (cytosol)
   KEGG R05282; MetaNetX MNXR95030

3. Benzaldehyde dehydrogenase, EC 1.2.1.28, 1.2.1.3, 1.2.1.7
   P-methylbenzaldehyde + H2O + NAD+ → 2 H+ + NADH + P-toluate  (cytosol)
   MetaNetX MNXR95031

4. Benzoate 1 2 dioxygenase, EC 1.14.12.-, 1.14.12.10
   H+ + NADH + O2 + P-toluate → Cis-1,2-Dihydroxy-4-methylcyclohexa-3,5-diene-1-carboxylate + NAD+  (cytosol)
   KEGG R05290; MetaNetX MNXR103333

5. 1 2 dihydrodihydroxybenzoate dehydrogenase, EC 1.3.1.67
   Cis-1,2-Dihydroxy-4-methylcyclohexa-3,5-diene-1-carboxylate + NAD+ → 4-Methylcatechol + CO2 + NADH  (cytosol)
   Rhea 24228, 24229; KEGG R05292; MetaNetX MNXR97355

6. Catechol 2 3 dioxygenase, EC 1.13.11.2
   4-Methylcatechol + O2 → H+ + 2-Hydroxy-5-methyl-cis,cis-muconic semialdehyde  (cytosol)
   KEGG R05295; MetaNetX MNXR95032

7. 2 hydroxymuconic semi aldehyde  p xylene, EC 3.7.1.9
   H2O + 2-Hydroxy-5-methyl-cis,cis-muconic semialdehyde → 2-Hydroxy-cis-hex-2,4-dienoate + Formate + H+  (cytosol)
   KEGG R05865; MetaNetX MNXR138520

8. 2 oxopent 4 enoate hydratase p xylene, EC 4.2.1.132, 4.2.1.80
   2-Hydroxy-cis-hex-2,4-dienoate + H2O → 4-Hydroxy-2-oxohexanoic acid  (cytosol)
   KEGG R05864; MetaNetX MNXR138673

9. 4-hydroxy-2-oxopentanoate aldolase(p-xylene), EC 4.1.2.n4, 4.1.3.39, 4.1.3.43
   4-Hydroxy-2-oxohexanoic acid → Propanal + Pyruvate  (cytosol)
   Genes: k141_158_31
   KEGG R05298; MetaNetX MNXR100680

Subsystem: Aromatic Compounds Degradation, Toluene Pathway